# Nicotinate and nicotinamide metabolism - Curtobacterium sp. YC1
KEGG pathway cuy00760
Organism: Curtobacterium sp. YC1 (Prokaryotes > Bacteria > Actinomycetota > Curtobacterium)
Projected from a reference pathway through KEGG orthologs, so not all of it need apply to this organism.
Only part of this genome's gene assignments is listed here.
Class: Metabolism > Metabolism of cofactors and vitamins

NAD biosynthesis, aspartate => quinolinate => NAD (module M00115, partly present):
Step 1: L-Aspartate => Iminoaspartate. Reaction R00481 or R07410 or R07407.
Step 2: Iminoaspartate => Quinolinate. Quinolinate + 2 H2O + Orthophosphate <=> Iminoaspartate + Glycerone phosphate (R04292, EC 2.5.1.72). Catalysed by quinolinate synthase: nadA (I8920_11340).
Step 3: Quinolinate => Nicotinate D-ribonucleotide. Nicotinate D-ribonucleotide + Diphosphate + CO2 <=> Quinolinate + 5-Phospho-alpha-D-ribose 1-diphosphate (R03348, EC 2.4.2.19). Catalysed by nicotinate-nucleotide pyrophosphorylase (carboxylating): I8920_11330.
Step 4: Nicotinate D-ribonucleotide <=> Deamino-NAD+. Reaction R03005.
Step 5: Deamino-NAD+ => NAD+. ATP + Deamino-NAD+ + Ammonia <=> AMP + Diphosphate + NAD+ (R00189, EC 6.3.1.5). Catalysed by NAD+ synthase: nadE (I8920_13585).

Further reactions:
Nicotinate D-ribonucleotide => Nicotinate D-ribonucleoside. Nicotinate D-ribonucleotide + H2O <=> Nicotinate D-ribonucleoside + Orthophosphate (R03346, EC 3.1.3.5). Catalysed by 5'-nucleotidase: I8920_12095.
Deamino-NAD+ => Nicotinate D-ribonucleotide. Deamino-NAD+ + H2O <=> AMP + Nicotinate D-ribonucleotide (R03004, EC 3.6.1.22). Catalysed by NAD+ diphosphatase: nudC (I8920_04260).
NAD+ => Nicotinamide D-ribonucleotide. NAD+ + H2O <=> AMP + Nicotinamide D-ribonucleotide (R00103, EC 3.6.1.22). Catalysed by NAD+ diphosphatase: nudC.
Nicotinamide D-ribonucleotide => Nicotinamide-beta-riboside. Nicotinamide D-ribonucleotide + H2O <=> Nicotinamide-beta-riboside + Orthophosphate (R02323, EC 3.1.3.5). Catalysed by 5'-nucleotidase: I8920_12095.
